Pseudomonas putida GB-1 SEED model (ModelSEED/ProjectNotebooks): Reactions with no subsystem (part 4 of 4)
Organism: Pseudomonas putida
677 reactions and 596 genes.

reaction | equation | compartment | EC | gene rule | PMID
Dipeptide transport via ABC system (gly-gln) | H2O [cytosol] + ATP [cytosol] + Gly-Gln [extracellular] → ADP [cytosol] + Phosphate [cytosol] + H+ [cytosol] + Gly-Gln [cytosol] | several | 3.6.3.23, 3.A.1.5.- | (peg.2642 and peg.2643) or (peg.2767) or (peg.3694) or (peg.5299) or (peg.915 and peg.916 and peg.917 and peg.918 and peg.919 and peg.921 and peg.922) | -
L-Methionine ABC transport | H2O [cytosol] + ATP [cytosol] + L-Methionine [extracellular] → ADP [cytosol] + Phosphate [cytosol] + L-Methionine [cytosol] + H+ [cytosol] | several | 3.6.3.22 | peg.5188 | -
Branched chain amino acid:H+ symporter (Isoleucine) | H+ [extracellular] + L-Isoleucine [extracellular] ⇌ H+ [cytosol] + L-Isoleucine [cytosol] | several | - | peg.3729 | -
Nitrate-ABC transport | H2O [cytosol] + ATP [cytosol] + Nitrate [extracellular] → ADP [cytosol] + Phosphate [cytosol] + H+ [cytosol] + Nitrate [cytosol] | several | 3.6.3.26, 7.3.2.e | (peg.1952 and peg.1953) or (peg.2261) or (peg.2497) or (peg.2637) or (peg.3243) | -
isotetradecanoyl-lipoteichoic acid synthesis (n=24), linked, N-acetylglucosamine substituted | 24 UDP-N-acetylglucosamine + Isotetradecanoyllipoteichoic acid (n=24), linked, unsubstituted ⇌ 24 UDP + Isotetradecanoyllipoteichoic acid (n=24), linked, N-acetyl-D-glucosamine | cytosol | 2.7.8.- | peg.1369 | -
Dipeptide transport via ABC system (gly-asn) | H2O [cytosol] + ATP [cytosol] + gly-asn-L [extracellular] → ADP [cytosol] + Phosphate [cytosol] + H+ [cytosol] + gly-asn-L [cytosol] | several | 3.A.1.5.- | (peg.2642 and peg.2643) or (peg.2767) or (peg.3694) or (peg.5299) or (peg.915 and peg.916 and peg.917 and peg.918 and peg.919 and peg.921 and peg.922) | -
(S)-Hydroxydecanoyl-CoA:NAD+ oxidoreductase | NAD + (S)-Hydroxydecanoyl-CoA ⇌ NADH + H+ + 3-Oxodecanoyl-CoA | cytosol | 1.1.1.35 | (peg.1663) or (peg.323) | -
FACOAL170(anteiso) | ATP + CoA + H+ + fa12 → PPi + AMP + fa12coa | cytosol | 6.2.1.3 | (peg.2462) or (peg.3636) or (peg.4030 and peg.4031) | -
cadmium transport out via ABC system | H2O [cytosol] + ATP [cytosol] + Cd2+ [cytosol] → ADP [cytosol] + Phosphate [cytosol] + H+ [cytosol] + Cd2+ [extracellular] | several | 3.6.3.3, 3.6.3.46, 3.A.3.-.- | (peg.31) or (peg.5158) or (peg.55) or (peg.626) | -
cadminum transport out via antiport | H+ [extracellular] + K+ [extracellular] + Cd2+ [cytosol] ⇌ H+ [cytosol] + K+ [cytosol] + Cd2+ [extracellular] | several | - | peg.40 | -
Maltotriose transport via ABC system | H2O [cytosol] + ATP [cytosol] + Amylotriose [extracellular] → ADP [cytosol] + Phosphate [cytosol] + H+ [cytosol] + Amylotriose [cytosol] | several | 3.6.3.18 | peg.1008 and peg.1009 and peg.1010 | -
Phosphoenolpyruvate:UDP-N-acetyl-D-glucosamine | UDP-N-acetylglucosamine + Phosphoenolpyruvate ⇌ Phosphate + H+ + UDP-N-acetylglucosamine enolpyruvate | cytosol | 2.5.1.7 | peg.965 | -
UDP-N-acetylmuramate:NADP+ oxidoreductase | NADPH + H+ + UDP-N-acetylglucosamine enolpyruvate → NADP + UDP-MurNAc | cytosol | 1.1.1.158 | peg.1469 | -
cytosine transport in via proton symport | H+ [extracellular] + Cytosine [extracellular] ⇌ H+ [cytosol] + Cytosine [cytosol] | several | - | (peg.1854) or (peg.2237) or (peg.2252 and peg.2635) or (peg.737) | -
dihydoorotic acid dehydrogenase (quinone8) | S-Dihydroorotate + Ubiquinone-8 → Orotate + Ubiquinol-8 | cytosol | 1.3.3.1 | (peg.1595) or (peg.1756 and peg.1757) | -
anteisopentadecanoyl-lipoteichoic acid synthesis (n=24), linked, glucose substituted | 24 UDP-glucose + Anteisopentadecanoyllipoteichoic acid (n=24), linked, unsubstituted ⇌ 24 UDP + Anteisopentadecanoyllipoteichoic acid (n=24), linked, glucose substituted | cytosol | 2.4.1.52 | peg.576 | -
L-methionine S-oxide transport via ABC system | H2O [cytosol] + ATP [cytosol] + L-Methionine S-oxide [extracellular] → ADP [cytosol] + Phosphate [cytosol] + H+ [cytosol] + L-Methionine S-oxide [cytosol] | several | - | peg.5188 | -
succinate dehyrdogenase | FADH2 + Ubiquinone-8 → FAD + Ubiquinol-8 | cytosol | - | peg.3735 and peg.3736 and peg.3737 and peg.3738 | -
transport of (r)-3-hydroxybutanoate [extraorganism-cytosol](passive) | (R)-3-Hydroxybutanoate [extracellular] ⇌ (R)-3-Hydroxybutanoate [cytosol] | several | - | peg.2770 | -
(R)-3-Hydroxybutanoate:NAD+ oxidoreductase | NAD + (R)-3-Hydroxybutanoate ⇌ NADH + H+ + Acetoacetate | cytosol | 1.1.1.30 | peg.2771 | -
acetoacetate transport via proton symport | H+ [extracellular] + Acetoacetate [extracellular] ⇌ H+ [cytosol] + Acetoacetate [cytosol] | several | - | peg.2714 | -
Lysophospholipase L1 (2-acylglycerophosphoethanolamine, n-C18:0) (periplasm) | H2O + H+ + L-2-Lysophosphatidylethanolamine → Glycerophosphoethanolamine + ocdca | cytosol | 3.1.1.5 | (peg.4032) or (peg.5180) | -
(S)-Hydroxyhexanoyl-CoA hydro-lyase | (S)-Hydroxyhexanoyl-CoA ⇌ H2O + (2E)-Hexenoyl-CoA | cytosol | 4.2.1.17 | (peg.1663) or (peg.2159) or (peg.2165) | -
acyl-CoA dehydrogenase (hexanoyl-CoA) | NADH + H+ + (2E)-Hexenoyl-CoA → NAD + Hexanoyl-CoA | cytosol | 1.3.99.3 | (peg.1457) or (peg.2166) or (peg.2259) or (peg.2521) | -
NADPH:NAD+ oxidoreductase (B-specific) | NAD + NADPH ⇌ NADH + NADP | cytosol | 1.6.1.1 | (peg.1679) or (peg.171 and peg.172 and peg.173) | -
Propanoate:CoA ligase (ADP-forming) | ATP + CoA + Propionate ⇌ ADP + Phosphate + Propionyl-CoA | cytosol | 6.2.1.13 | (peg.1784 and peg.3966) or (peg.1784 and peg.4671) or (peg.1938 and peg.3966) or (peg.1938 and peg.4671) | -
Dipeptide transport via ABC system (gly-asp) | H2O [cytosol] + ATP [cytosol] + gly-asp-L [extracellular] → ADP [cytosol] + Phosphate [cytosol] + H+ [cytosol] + gly-asp-L [cytosol] | several | 3.6.3.23 | (peg.2642 and peg.2643) or (peg.2767) or (peg.3694) or (peg.5299) or (peg.915 and peg.916 and peg.917 and peg.918 and peg.919 and peg.921 and peg.922) | -
cysteate transport via ABC system | H2O [cytosol] + ATP [cytosol] + L-Cysteate [extracellular] → ADP [cytosol] + Phosphate [cytosol] + H+ [cytosol] + L-Cysteate [cytosol] | several | - | peg.3326 and peg.3327 and peg.3328 | -
Mercury (Hg+2) ABC transporter | H2O [cytosol] + ATP [cytosol] + Hg2+ [cytosol] → ADP [cytosol] + Phosphate [cytosol] + H+ [cytosol] + Hg2+ [extracellular] | several | - | (peg.31) or (peg.5158) or (peg.55) or (peg.626) | -
Ferrichrome ABC transport | H2O [cytosol] + ATP [cytosol] + Ferrichrome [extracellular] → ADP [cytosol] + Phosphate [cytosol] + H+ [cytosol] + Ferrichrome [cytosol] | several | - | peg.4739 | -
L-Arginine-ABC transport | H2O [cytosol] + ATP [cytosol] + L-Arginine [extracellular] → ADP [cytosol] + Phosphate [cytosol] + L-Arginine [cytosol] + H+ [cytosol] | several | 3.6.3.21, 3.A.1.3.- | peg.301 | -
arginine/ornithine antiporter | L-Arginine [extracellular] + Ornithine [cytosol] ⇌ L-Arginine [cytosol] + Ornithine [extracellular] | several | - | peg.995 and peg.996 | -
isoheptadecanoyl-lipoteichoic acid synthesis (n=24), linked, N-acetylglucosamine substituted | 24 UDP-N-acetylglucosamine + Isoheptadecanoyllipoteichoic acid (n=24), linked, unsubstituted ⇌ 24 UDP + Isoheptadecanoyllipoteichoic acid (n=24), linked, N-acetyl-D-glucosamine | cytosol | 2.7.8.- | peg.1369 | -
butanesulfonate transport via ABC system | H2O [cytosol] + ATP [cytosol] + butanesulfonate [extracellular] → ADP [cytosol] + Phosphate [cytosol] + H+ [cytosol] + butanesulfonate [cytosol] | several | - | peg.3326 and peg.3327 and peg.3328 | -
ATP:GTP 3'-pyrophosphotransferase | ATP + GTP ⇌ AMP + Guanosine 5'-triphosphate,3'-diphosphate | cytosol | 2.7.6.5 | (peg.1248) or (peg.5315) | -
galactarate transport in via proton symport | H+ [extracellular] + D-Mucic acid [extracellular] ⇌ H+ [cytosol] + D-Mucic acid [cytosol] | several | 2.A.3.1.- | peg.2301 | -
hexanesulfonate transport via ABC system | H2O [cytosol] + ATP [cytosol] + hexanesulfonate [extracellular] → ADP [cytosol] + Phosphate [cytosol] + H+ [cytosol] + hexanesulfonate [cytosol] | several | - | peg.3326 and peg.3327 and peg.3328 | -
galacturonate transport in via proton symport | H+ [extracellular] + D-Galacturonate [extracellular] ⇌ H+ [cytosol] + D-Galacturonate [cytosol] | several | 2.A.1.14.- | (peg.3215) or (peg.4219) | -
L-lactate reversible transport via proton symport | H+ [extracellular] + L-Lactate [extracellular] ⇌ H+ [cytosol] + L-Lactate [cytosol] | several | - | peg.4706 | -
NADPH:protein-disulfide oxidoreductase | NADP + Protein dithiol ⇌ NADPH + H+ + Protein disulfide | cytosol | 1.8.1.8 | (peg.3775) or (peg.601) | -
Undecaprenyl-diphospho-N-acetylmuramoyl-(N-acetylglucosamine)- | ATP + NH3 + Undecaprenyl-diphospho-N-acetylmuramoyl-(N-acetylglucosamine)-L-alanyl-D-glutamyl-L-lysyl-D-alanyl-D-alanine → ADP + Phosphate + H+ + Undecaprenyl-diphospho-N-acetylmuramoyl-(N-acetylglucosamine)-L-alanyl-D-glutaminyl-L-lysyl-D-alanyl-D-alanine | cytosol | 6.3.1.2 | (peg.2232) or (peg.5066) | -
Dipeptide transport via ABC system (ala-gly) | H2O [cytosol] + ATP [cytosol] + L-alanylglycine [extracellular] → ADP [cytosol] + Phosphate [cytosol] + H+ [cytosol] + L-alanylglycine [cytosol] | several | 3.6.3.23, 3.A.1.5.- | (peg.2642 and peg.2643) or (peg.2767) or (peg.3694) or (peg.5299) or (peg.915 and peg.916 and peg.917 and peg.918 and peg.919 and peg.921 and peg.922) | -
MOPS transport via ABC system | H2O [cytosol] + ATP [cytosol] + MOPS [extracellular] → ADP [cytosol] + Phosphate [cytosol] + H+ [cytosol] + MOPS [cytosol] | several | - | peg.3326 and peg.3327 and peg.3328 | -
(S)-Hydroxydecanoyl-CoA hydro-lyase | (S)-Hydroxydecanoyl-CoA ⇌ H2O + (2E)-Decenoyl-CoA | cytosol | 4.2.1.17 | (peg.1663) or (peg.2159) or (peg.2165) | -
acyl-CoA dehydrogenase (decanoyl-CoA) | NADH + H+ + (2E)-Decenoyl-CoA → NAD + Decanoyl-CoA | cytosol | 1.3.99.3 | (peg.1457) or (peg.2166) or (peg.2259) or (peg.2521) | -
O-Phospho-4-hydroxy-L-threonine phospho-lyase (adding water) | H2O + 4-(Phosphonooxy)-threonine → Phosphate + H+ + 4-Hydroxy-L-threonine | cytosol | 4.2.3.1 | peg.1068 | -
4-Guanidinobutanamide amidohydrolase | H2O + 4-Guanidinobutanamide → NH3 + 4-Guanidinobutanoate | cytosol | 3.5.1.4 | (peg.2571) or (peg.4226) | -
Guanosine-3',5'-bis(diphosphate) 3'-pyrophosphohydrolase | H2O + Guanosine 3',5'-bis(diphosphate) → PPi + GDP | cytosol | 3.1.7.2 | (peg.1248 and peg.3497) or (peg.3497 and peg.5315) | -
Cob(1)alamin transport via ABC system | H2O [cytosol] + ATP [cytosol] + Cbl [extracellular] → ADP [cytosol] + Phosphate [cytosol] + H+ [cytosol] + Cbl [cytosol] | several | 3.6.3.33 | peg.2045 | -
Thiamine transport in via proton symport | H+ [extracellular] + Thiamin [extracellular] → H+ [cytosol] + Thiamin [cytosol] | several | - | (peg.1854) or (peg.2237) or (peg.737) | -
ATP:thiamine phosphotransferase | ATP + Thiamin ⇌ ADP + Thiamine phosphate | cytosol | 2.7.1.89 | GAP FILLING | -
2-phenylacetamide amidohydrolase | H2O + H+ + 2-Phenylacetamide ⇌ NH3 + PACT | cytosol | 3.5.1.4 | (peg.2571) or (peg.4226) | -
Phenylacetate:CoA ligase | ATP + CoA + PACT → PPi + AMP + Phenylacetyl-CoA | cytosol | 6.2.1.30 | peg.2600 | -
cytochrome oxidase bo3 (ubiquinol-8: 2.5 protons) | 0.5 O2 [cytosol] + 2.5 H+ [cytosol] + Ubiquinol-8 [cytosol] → H2O [cytosol] + 2.5 H+ [extracellular] + Ubiquinone-8 [cytosol] | several | - | (peg.3738) or (peg.4501 and peg.4502) or (peg.843 and peg.844 and peg.845 and peg.846) | -
L-tryptophan transport in via proton symport | L-Tryptophan [extracellular] + H+ [extracellular] ⇌ L-Tryptophan [cytosol] + H+ [cytosol] | several | 2.A.3.1.- | (peg.3975) or (peg.927) | -
cytochrome-c oxidase (H+/e- = 2) | 0.5 O2 [cytosol] + 6 H+ [cytosol] + 2 Cytochrome c2+ [cytosol] ⇌ H2O [cytosol] + 4 H+ [extracellular] + 2 Cytochrome c3+ [cytosol] | several | 1.9.3.1 | peg.117 and peg.118 and peg.120 | -
Cyanate transport via proton symport | H+ [extracellular] + Cyanate [extracellular] ⇌ H+ [cytosol] + Cyanate [cytosol] | several | - | (peg.2137) or (peg.971) | -
Thiosulfate-ABC transport | H2O [cytosol] + ATP [cytosol] + H2S2O3 [extracellular] → ADP [cytosol] + Phosphate [cytosol] + H+ [cytosol] + H2S2O3 [cytosol] | several | 3.6.3.25, 7.3.2.d | (peg.5194) or (peg.5197) | -
Proton sodium antiport | H+ [cytosol] + Na+ [extracellular] ⇌ H+ [extracellular] + Na+ [cytosol] | several | - | (peg.1064) or (peg.1133) or (peg.3605) | -
Dipeptide transport via ABC system (gly-met) | H2O [cytosol] + ATP [cytosol] + Gly-Met [extracellular] → ADP [cytosol] + Phosphate [cytosol] + H+ [cytosol] + Gly-Met [cytosol] | several | 3.6.3.23, 3.A.1.5.- | (peg.2642 and peg.2643) or (peg.2767) or (peg.3694) or (peg.5299) or (peg.915 and peg.916 and peg.917 and peg.918 and peg.919 and peg.921 and peg.922) | -
Uracil ion-coupled transport | H+ [extracellular] + Uracil [extracellular] ⇌ H+ [cytosol] + Uracil [cytosol] | several | 2.A.40.-.- | (peg.1854) or (peg.2237) or (peg.737) or (peg.780) | -
mRNA synthesis | 0.7706 ATP + 0.9496 GTP + 0.5853 CTP + 0.6331 UTP ⇌ 2.9386 PPi + mRNA | cytosol | - | peg.1 and peg.1061 and peg.3594 and peg.413 and peg.420 and peg.4346 and peg.4683 and peg.472 and peg.473 and peg.503 and peg.5071 | -
UDP-N-acetyl-D-glucosamine 4-epimerase | UDP-N-acetylglucosamine ⇌ UDP-N-acetyl-D-galactosamine | cytosol | 5.1.3.7 | (peg.1368) or (peg.2707) or (peg.4212) or (peg.541) | -
(S)-Hydroxyhexanoyl-CoA:NAD+ oxidoreductase | NAD + (S)-Hydroxyhexanoyl-CoA ⇌ NADH + H+ + 3-Oxohexanoyl-CoA | cytosol | 1.1.1.35 | (peg.1663) or (peg.323) | -
D-galactonate transport via proton symport, reversible | H+ [extracellular] + D-Galactonate [extracellular] ⇌ H+ [cytosol] + D-Galactonate [cytosol] | several | - | (peg.2921) or (peg.3130) | -
Dipeptide transport via ABC system (ala-his) | H2O [cytosol] + ATP [cytosol] + Ala-His [extracellular] → ADP [cytosol] + Phosphate [cytosol] + H+ [cytosol] + Ala-His [cytosol] | several | 3.6.3.23, 3.A.1.5.- | (peg.2642 and peg.2643) or (peg.2767) or (peg.3694) or (peg.5299) or (peg.915 and peg.916 and peg.917 and peg.918 and peg.919 and peg.921 and peg.922) | -
anteisopentadecanoyl-lipoteichoic acid synthesis (n=24), linked, N-acetylglucosamine substituted | 24 UDP-N-acetylglucosamine + Anteisopentadecanoyllipoteichoic acid (n=24), linked, unsubstituted ⇌ 24 UDP + Anteisopentadecanoyllipoteichoic acid (n=24), linked, N-acetyl-D-glucosamine | cytosol | 2.7.8.- | peg.1369 | -
(S)-3-Hydroxyhexadecanoyl-CoA hydro-lyase | (S)-3-Hydroxyhexadecanoyl-CoA ⇌ H2O + (2E)-Hexadecenoyl-CoA | cytosol | 4.2.1.17 | (peg.1663) or (peg.2159) or (peg.2165) | -
acyl-CoA dehydrogenase (hexadecanoyl-CoA) | NADH + H+ + (2E)-Hexadecenoyl-CoA → NAD + Palmitoyl-CoA | cytosol | 1.3.99.3 | (peg.1457) or (peg.2166) or (peg.2259) or (peg.2521) | -
NMN permease | Nicotinamide ribonucleotide [extracellular] ⇌ Nicotinamide ribonucleotide [cytosol] | several | - | peg.2899 | -
ATP:nicotinamide-nucleotide adenylyltransferase | ATP + Nicotinamide ribonucleotide ⇌ NAD + PPi | cytosol | 2.7.7.1 | peg.4831 | -
Nicotinamide ribonucleotide phosphohydrolase | H2O + Nicotinamide ribonucleotide → Phosphate + H+ + N-Ribosylnicotinamide | cytosol | 3.1.3.5 | peg.2000 | -
N-Ribosylnicotinamide:orthophosphate ribosyltransferase | Phosphate + N-Ribosylnicotinamide ⇌ Nicotinamide + Ribose 1-phosphate | cytosol | 2.4.2.1 | peg.5177 | -
Nicotinate D-ribonucleoside:orthophosphate ribosyltransferase | Phosphate + Nicotinate D-ribonucleoside ⇌ Niacin + Ribose 1-phosphate | cytosol | 2.4.2.1 | peg.5177 | -
Gly-Leu ABC transporters | H2O [cytosol] + ATP [cytosol] + Gly-Leu [extracellular] → ADP [cytosol] + Phosphate [cytosol] + Gly-Leu [cytosol] | several | 3.A.1.5.- | (peg.2642 and peg.2643) or (peg.2767) or (peg.3694) or (peg.5299) or (peg.915 and peg.916 and peg.917 and peg.918 and peg.919 and peg.921 and peg.922) | -
L-Aspartate-ABC transport | H2O [cytosol] + ATP [cytosol] + L-Aspartate [extracellular] → ADP [cytosol] + Phosphate [cytosol] + L-Aspartate [cytosol] + H+ [cytosol] | several | 3.6.3.21 | peg.4313 and peg.4314 and peg.4315 and peg.4316 | -
salicylate,NADH:oxygen oxidoreductase | NADH + O2 + 2 H+ + 3-Methylsalicylate → H2O + NAD + CO2 + 3-Methylcatechol | cytosol | 1.14.13.1 | peg.3554 | -
Acylamide aminohydrolase | H2O + Benzamide → NH3 + Benzoate | cytosol | 3.5.1.4 | (peg.2571) or (peg.4226) | -
Butanoyl-CoA:oxygen 2-oxidoreductase | FAD + Butyryl-CoA ⇌ Crotonyl-CoA + FADH2 | cytosol | 1.3.3.6 | peg.3637 | -
Lead (Pb+2) ABC transporter | H2O [cytosol] + ATP [cytosol] + Pb [cytosol] → ADP [cytosol] + Phosphate [cytosol] + H+ [cytosol] + Pb [extracellular] | several | - | (peg.31) or (peg.5158) or (peg.55) or (peg.626) | -
salicylate,NADH:oxygen oxidoreductase (1-hydroxylating, | NADH + O2 + 2 H+ + SALC → H2O + NAD + CO2 + Catechol | cytosol | 1.14.13.1 | peg.3554 | -
Dipeptide transport via ABC system (ala-asp) | H2O [cytosol] + ATP [cytosol] + ala-L-asp-L [extracellular] → ADP [cytosol] + Phosphate [cytosol] + H+ [cytosol] + ala-L-asp-L [cytosol] | several | 3.6.3.23, 3.A.1.5.- | (peg.2642 and peg.2643) or (peg.2767) or (peg.3694) or (peg.5299) or (peg.915 and peg.916 and peg.917 and peg.918 and peg.919 and peg.921 and peg.922) | -
Acetamide amidohydrolase | H2O + Acetamide → NH3 + Acetate | cytosol | 3.5.1.4 | (peg.2571) or (peg.4226) | -
isohexadecanoyl-lipoteichoic acid synthesis (n=24), linked, N-acetylglucosamine substituted | 24 UDP-N-acetylglucosamine + Isohexadecanoyllipoteichoic acid (n=24), linked, unsubstituted ⇌ 24 UDP + Isohexadecanoyllipoteichoic acid (n=24), linked, N-acetyl-D-glucosamine | cytosol | 2.7.8.- | peg.1369 | -
Glucose dehydrogenase (ubiquinone-8 as acceptor) | H2O [extracellular] + D-Glucose [extracellular] + Ubiquinone-8 [cytosol] → H+ [extracellular] + GLCN [extracellular] + Ubiquinol-8 [cytosol] | several | - | (peg.1809) or (peg.4333) | -
stearoyl-lipoteichoic acid synthesis (n=24), linked, N-acetylglucosamine substituted | 24 UDP-N-acetylglucosamine + Stearoyllipoteichoic acid (n=24), linked, unsubstituted ⇌ 24 UDP + Stearoyllipoteichoic acid (n=24), linked, N-acetyl-D-glucosamine | cytosol | 2.7.8.- | peg.1369 | -
FACOAL160(ISO) | ATP + CoA + H+ + fa6 → PPi + AMP + fa6coa | cytosol | 6.2.1.3 | (peg.2462) or (peg.3636) or (peg.4030 and peg.4031) | -
maltohexaose transport via ABC system | H2O [cytosol] + ATP [cytosol] + Maltohexaose [extracellular] → ADP [cytosol] + Phosphate [cytosol] + H+ [cytosol] + Maltohexaose [cytosol] | several | - | peg.1008 and peg.1009 and peg.1010 | -
D-alanine transport in via proton symport | H+ [extracellular] + D-Alanine [extracellular] ⇌ H+ [cytosol] + D-Alanine [cytosol] | several | 2.A.3.1.- | (peg.2185) or (peg.2377) or (peg.3074) or (peg.4325) or (peg.4864) | -
D-AlanineD-Alanine ligase (ADP-forming) | ATP + 2 D-Alanine → ADP + Phosphate + H+ + Ala-Ala | cytosol | 6.3.2.4 | peg.4480 | -
UDP-N-acetylmuramoyl-L-alanyl-D-glutamyl-meso-2,6- | ATP + Ala-Ala + UDP-N-acetylmuramoyl-L-alanyl-D-gamma-glutamyl-meso-2-6-diaminopimelate → ADP + Phosphate + H+ + UDP-N-acetylmuramoyl-L-alanyl-D-glutamyl-6-carboxy-L-lysyl-D-alanyl- D-alanine | cytosol | 6.3.2.10 | peg.4486 | -
transport of malonate [extraorganism-cytosol](secondary symport) | Malonate [extracellular] + Na+ [extracellular] ⇌ Malonate [cytosol] + Na+ [cytosol] | several | - | peg.2428 and peg.2429 | -
malonate decarboxylase | H+ + Malonate → CO2 + Acetate | cytosol | 4.1.1.88, 4.1.1.89 | peg.2421 and peg.2422 and peg.2423 and peg.2424 and peg.2425 and peg.2426 and peg.2427 | -
palmitoyl-lipoteichoic acid synthesis (n=24), linked, glucose substituted | 24 UDP-glucose + Palmitoyllipoteichoic acid (n=24), linked, unsubstituted ⇌ 24 UDP + Palmitoyllipoteichoic acid (n=24), linked, glucose substituted | cytosol | 2.4.1.52 | peg.576 | -
Maltose-ABC transport | H2O [cytosol] + ATP [cytosol] + Maltose [extracellular] → ADP [cytosol] + Phosphate [cytosol] + H+ [cytosol] + Maltose [cytosol] | several | 3.6.3.18, 3.6.3.19, 3.A.1.1.- | peg.1008 and peg.1009 and peg.1010 | -
L-Proline-ABC transport | H2O [cytosol] + ATP [cytosol] + L-Proline [extracellular] → ADP [cytosol] + Phosphate [cytosol] + H+ [cytosol] + L-Proline [cytosol] | several | 3.6.3.22 | (peg.2346) or (peg.2672 and peg.2673 and peg.2674) or (peg.2998) or (peg.316 and peg.317 and peg.318) or (peg.325) or (peg.92) | -
Gly-Phe ABC transporters | H2O [cytosol] + ATP [cytosol] + Gly-Phe [extracellular] → ADP [cytosol] + Phosphate [cytosol] + Gly-Phe [cytosol] | several | 3.A.1.5.- | (peg.2642 and peg.2643) or (peg.2767) or (peg.3694) or (peg.5299) or (peg.915 and peg.916 and peg.917 and peg.918 and peg.919 and peg.921 and peg.922) | -
Urea transport via facilitate diffusion | Urea [extracellular] ⇌ Urea [cytosol] | several | - | peg.3841 | -
isoheptadecanoyl-lipoteichoic acid synthesis (n=24), linked, glucose substituted | 24 UDP-glucose + Isoheptadecanoyllipoteichoic acid (n=24), linked, unsubstituted ⇌ 24 UDP + Isoheptadecanoyllipoteichoic acid (n=24), linked, glucose substituted | cytosol | 2.4.1.52 | peg.576 | -
P1,P4-Bis(5'-nucleosyl)-tetraphosphate nucleotidebisphosphohydrolase | H2O + AppppA → 2 ADP | cytosol | 3.6.1.41 | peg.425 | -
(S)-3-Hydroxydodecanoyl-CoA hydro-lyase | (S)-3-Hydroxydodecanoyl-CoA ⇌ H2O + (2E)-Dodecenoyl-CoA | cytosol | 4.2.1.17 | (peg.1663) or (peg.2159) or (peg.2165) | -
acyl-CoA dehydrogenase (dodecanoyl-CoA) | NADH + H+ + (2E)-Dodecenoyl-CoA → NAD + Lauroyl-CoA | cytosol | 1.3.99.3 | (peg.1457) or (peg.2166) or (peg.2259) or (peg.2521) | -
Putrescine-ABC transport | H2O [cytosol] + ATP [cytosol] + Putrescine [extracellular] → ADP [cytosol] + Phosphate [cytosol] + H+ [cytosol] + Putrescine [cytosol] | several | 3.6.3.31 | (peg.1080 and peg.1081 and peg.1082 and peg.1083 and peg.1806) or (peg.1080 and peg.1081 and peg.1082 and peg.1083 and peg.2689) or (peg.1080 and peg.1081 and peg.1082 and peg.1083 and peg.5203 and peg.5204 and peg.5205 and peg.5206 and peg.5207) or (peg.1806 and peg.437 and peg.438 and peg.439 and peg.440) or (peg.2689 and peg.437 and peg.438 and peg.439 and peg.440) or (peg.437 and peg.438 and peg.439 and peg.440 and peg.5203 and peg.5204 and peg.5205 and peg.5206 and peg.5207) | -
Cobalamin uptake in via ABC transport | H2O [cytosol] + ATP [cytosol] + Vitamin B12r [extracellular] → ADP [cytosol] + Phosphate [cytosol] + H+ [cytosol] + Vitamin B12r [cytosol] | several | 3.6.3.33 | peg.565 | -
(S)-Hydroxyoctanoyl-CoA hydro-lyase | (S)-Hydroxyoctanoyl-CoA ⇌ H2O + (2E)-Octenoyl-CoA | cytosol | 4.2.1.17 | (peg.1663) or (peg.2159) or (peg.2165) | -
acyl-CoA dehydrogenase (octanoyl-CoA) | NADH + H+ + (2E)-Octenoyl-CoA → NAD + Octanoyl-CoA | cytosol | 1.3.99.3 | (peg.1457) or (peg.2166) or (peg.2259) or (peg.2521) | -
(S)-Dihydroorotate:oxygen oxidoreductase | O2 + S-Dihydroorotate → H2O2 + Orotate | cytosol | 1.3.3.1 | (peg.1595) or (peg.1756 and peg.1757) | -
(S)-3-Hydroxytetradecanoyl-CoA:NAD+ oxidoreductase | NAD + (S)-3-Hydroxytetradecanoyl-CoA ⇌ NADH + H+ + 3-Oxotetradecanoyl-CoA | cytosol | 1.1.1.35 | (peg.1663) or (peg.323) | -
Dipeptide transport via ABC system (ala-thr) | H2O [cytosol] + ATP [cytosol] + ala-L-Thr-L [extracellular] → ADP [cytosol] + Phosphate [cytosol] + H+ [cytosol] + ala-L-Thr-L [cytosol] | several | 3.A.1.5.- | (peg.2642 and peg.2643) or (peg.2767) or (peg.3694) or (peg.5299) or (peg.915 and peg.916 and peg.917 and peg.918 and peg.919 and peg.921 and peg.922) | -
Lysophospholipase L1 (2-acylglycerophosphoethanolamine, n-C18:0) (periplasm) | H2O + H+ + L-2-Lysophosphatidylethanolamine → Glycerophosphoethanolamine + ocdca_C18H35O2 | cytosol | 3.1.1.5 | (peg.4032) or (peg.5180) | -
D-Methionine-ABC transport | H2O [cytosol] + ATP [cytosol] + D-Methionine [extracellular] → ADP [cytosol] + Phosphate [cytosol] + H+ [cytosol] + D-Methionine [cytosol] | several | 7.4.2.j | peg.5188 | -
Dipeptide transport via ABC system (gly-pro-L) | H2O [cytosol] + ATP [cytosol] + gly-pro-L [extracellular] → ADP [cytosol] + Phosphate [cytosol] + H+ [cytosol] + gly-pro-L [cytosol] | several | 3.A.1.5.- | (peg.2642 and peg.2643) or (peg.2767) or (peg.3694) or (peg.5299) or (peg.915 and peg.916 and peg.917 and peg.918 and peg.919 and peg.921 and peg.922) | -
aminopeptidase | H2O + gly-pro-L → Glycine + H+ + L-Proline | cytosol | 3.4.11.2 | (peg.1137) or (peg.1292) or (peg.1538) or (peg.980) | -
isohexadecanoyl-lipoteichoic acid synthesis (n=24), linked, glucose substituted | 24 UDP-glucose + Isohexadecanoyllipoteichoic acid (n=24), linked, unsubstituted ⇌ 24 UDP + Isohexadecanoyllipoteichoic acid (n=24), linked, glucose substituted | cytosol | 2.4.1.52 | peg.576 | -
ITP:cytidine 5'-phosphotransferase | ITP + Cytidine ⇌ CMP + IDP | cytosol | 2.7.1.48 | peg.1353 | -
Nicotinate D-ribonucleotide phosphohydrolase | H2O + Nicotinate ribonucleotide → Phosphate + H+ + Nicotinate D-ribonucleoside | cytosol | 3.1.3.5 | peg.2000 | -
L-Glutamate-ABC transport | H2O [cytosol] + ATP [cytosol] + L-Glutamate [extracellular] → ADP [cytosol] + Phosphate [cytosol] + L-Glutamate [cytosol] + H+ [cytosol] | several | 3.6.3.21 | peg.4313 and peg.4314 and peg.4315 and peg.4316 | -
Pyrophosphate phosphohydrolase | H2O + PPi → 2 Phosphate + 2 H+ | cytosol | 3.6.1.1 | peg.578 | -
isopentadecanoyl-lipoteichoic acid synthesis (n=24), linked, N-acetylglucosamine substituted | 24 UDP-N-acetylglucosamine + Isopentadecanoyllipoteichoic acid (n=24), linked, unsubstituted ⇌ 24 UDP + Isopentadecanoyllipoteichoic acid (n=24), linked, N-acetyl-D-glucosamine | cytosol | 2.7.8.- | peg.1369 | -
PIt6 | Phosphate [cytosol] + H+ [cytosol] → Phosphate [extracellular] + H+ [extracellular] | several | 2.A.20.-.- | (peg.3651) or (peg.4413) | -
Taurine-ABC transport | H2O [cytosol] + ATP [cytosol] + Taurine [extracellular] → ADP [cytosol] + Phosphate [cytosol] + H+ [cytosol] + Taurine [cytosol] | several | 3.6.3.36, 3.A.1.17.- | (peg.189 and peg.190) or (peg.1952 and peg.1953) or (peg.2260 and peg.2261 and peg.2262) or (peg.2497) or (peg.252 and peg.253 and peg.254) or (peg.2637) or (peg.3243 and peg.3244 and peg.3245) or (peg.3326 and peg.3327 and peg.3328) | -
isotetradecanoyl-lipoteichoic acid synthesis (n=24), linked, glucose substituted | 24 UDP-glucose + Isotetradecanoyllipoteichoic acid (n=24), linked, unsubstituted ⇌ 24 UDP + Isotetradecanoyllipoteichoic acid (n=24), linked, glucose substituted | cytosol | 2.4.1.52 | peg.576 | -
salicylate,NADH:oxygen oxidoreductase | NADH + O2 + 2 H+ + m-Cresotic acid → H2O + NAD + CO2 + 4-Methylcatechol | cytosol | 1.14.13.1 | peg.3554 | -
Dipeptide transport via ABC system (ala-gln) | H2O [cytosol] + ATP [cytosol] + Ala-Gln [extracellular] → ADP [cytosol] + Phosphate [cytosol] + H+ [cytosol] + Ala-Gln [cytosol] | several | 3.6.3.23, 3.A.1.5.- | (peg.2642 and peg.2643) or (peg.2767) or (peg.3694) or (peg.5299) or (peg.915 and peg.916 and peg.917 and peg.918 and peg.919 and peg.921 and peg.922) | -
L-Isoleucine-ABC transport | H2O [cytosol] + ATP [cytosol] + L-Isoleucine [extracellular] → ADP [cytosol] + Phosphate [cytosol] + H+ [cytosol] + L-Isoleucine [cytosol] | several | 3.6.3.22 | (peg.4249 and peg.4250 and peg.4251 and peg.4252) or (peg.4887 and peg.4888 and peg.4889 and peg.4890 and peg.4891) or (peg.656 and peg.658 and peg.659) | -
AMID5 | H2O + Acrylamide → NH3 + Acrylate | cytosol | 3.5.1.4 | (peg.2571) or (peg.4226) | -
ATP phosphohydrolase (protein-secreting) | H2O + ATP → ADP + Phosphate + H+ | cytosol | 3.6.1.3 | none (spontaneous) | -
2-Oxo-4-methyl-3-carboxypentanoate decarboxylation | H+ + 2-isopropyl-3-oxosuccinate → CO2 + 4MOP | cytosol | - | none (spontaneous) | -
H2Ot5 | H2O [cytosol] → H2O [extracellular] | several | - | none (spontaneous) | -
CO2 transport via diffusion | CO2 [extracellular] ⇌ CO2 [cytosol] | several | - | none (spontaneous) | -
O2 transport via diffusion | O2 [extracellular] ⇌ O2 [cytosol] | several | - | none (spontaneous) | -
L-glutamate 5-semialdehyde dehydratase (spontaneous) | L-Glutamate5-semialdehyde → H2O + H+ + 1-Pyrroline-5-carboxylate | cytosol | - | none (spontaneous) | -
rxn05116 | H+ + 2-Amino-3-oxo-4-phosphonooxybutyrate → CO2 + 3-Amino-2-oxopropyl phosphate | cytosol | - | none (spontaneous) | -
rxn03012 | L-2-Amino-6-oxopimelate → H2O + H+ + tetrahydrodipicolinate | cytosol | 3.5.99.- | none (spontaneous) | -
carbamate hydro-lyase | 2 H+ + Carbamate ⇌ CO2 + NH3 | cytosol | 4.2.1.104 | none (spontaneous) | -
L-2-amino-3-oxobutanoate decarboxylation (spontaneous) | H+ + L-2-Amino-acetoacetate → CO2 + Aminoacetone | cytosol | - | none (spontaneous) | -
rxn04457 | H+ + 5-Hydroxy-2-oxo-4-ureido-2,5-dihydro-1H-imidazole-5-carboxylate → CO2 + (R)-Allantoin | cytosol | - | none (spontaneous) | -
rxn04456 | H+ + 5-Hydroxy-2-oxo-4-ureido-2,5-dihydro-1H-imidazole-5-carboxylate → CO2 + (S)(+)-Allantoin_C4H6N4O3 | cytosol | 4.1.1.- | none (spontaneous) | -
2-Aminoadipate 6-semialdehyde | 2-Aminoadipate 6-semialdehyde → H2O + H+ + delta1-Piperideine-6-L-carboxylate | cytosol | 1.4.1.18 | none (spontaneous) | -
6-Amino-2-oxohexanoate cyclation | 2-Oxo-6-aminocaproate → H2O + H+ + delta1-Piperideine-2-carboxylate | cytosol | - | none (spontaneous) | -
chlorideion transport out via diffusion | Cl- [extracellular] ⇌ Cl- [cytosol] | several | - | UNIVERSAL | -
magnesium transport via ABC system | H2O [cytosol] + ATP [cytosol] + Mg [extracellular] → ADP [cytosol] + Phosphate [cytosol] + H+ [cytosol] + Mg [cytosol] | several | 3.6.3.2, 7.2.2.m | UNIVERSAL | -
Fe3+-ABC transport | H2O [cytosol] + ATP [cytosol] + fe3 [extracellular] → ADP [cytosol] + Phosphate [cytosol] + H+ [cytosol] + fe3 [cytosol] | several | 3.6.3.30, 7.2.2.e | UNIVERSAL | -
Fe(II):oxygen oxidoreductase | O2 + 4 H+ + 4 Fe2+ ⇌ 2 H2O + 4 fe3 | cytosol | 1.16.3.1 | peg.4180 | -
iron (II) transport via ABC system | H2O [cytosol] + ATP [cytosol] + Fe2+ [extracellular] → ADP [cytosol] + Phosphate [cytosol] + H+ [cytosol] + Fe2+ [cytosol] | several | - | UNIVERSAL | -
Endotoxin Synthesis (myristoyl transferase) | Lauroyl-KDO2-lipid IV(A) + Myristoyl-ACP → kdo2-lipid a + ACP | cytosol | 2.3.1.- | INITIAL GAP FILLING | -
heptosyltransferase I (LPS core synthesis) | kdo2-lipid a + ADP-L-glycero-D-manno-heptose ⇌ ADP + heptosyl-kdo2-lipidA | cytosol | 2.4.1.- | peg.365 | -
heptosyltransferase II (LPS core synthesis) | ADP-L-glycero-D-manno-heptose + heptosyl-kdo2-lipidA ⇌ ADP + heptosyl-heptosyl-kdo2-lipidA | cytosol | 2.4.1.- | peg.364 | -
LPS heptose kinase I (LPS core synthesis) | ATP + heptosyl-heptosyl-kdo2-lipidA ⇌ ADP + phospho-heptosyl-heptosyl-kdo2-lipidA | cytosol | 2.7.-.- | peg.367 | -
heptosyltransferase III (LPS core synthesis) | ADP-L-glycero-D-manno-heptose + phospho-heptosyl-heptosyl-kdo2-lipidA ⇌ ADP + heptosyl-phospho-heptosyl-heptosyl-kdo2-lipidA | cytosol | 2.4.1.- | INITIAL GAP FILLING | -
LPS heptose kinase II (LPS core synthesis) | ATP + heptosyl-phospho-heptosyl-heptosyl-kdo2-lipidA ⇌ ADP + phospho-heptosyl-phospho-heptosyl-heptosyl-kdo2-lipidA | cytosol | - | INITIAL GAP FILLING | -
3-deoxy-D-manno-octulosonic acid transferase III (LPS core biosynthesis) | CMP-KDO + phospho-heptosyl-phospho-heptosyl-heptosyl-kdo2-lipidA ⇌ CMP + kdo-phospho-heptosyl-phospho-heptosyl-heptosyl-kdo2-lipidA | cytosol | - | peg.2784 | -
Chorismate hydroxymutase | Chorismate ⇌ Isochorismate | cytosol | 5.4.4.2 | GAP FILLING | -
2-succinyl-5-enolpyruvyl-6-hydroxy-3-cyclohexene-1-carboxylate | 2-Oxoglutarate + H+ + Isochorismate → CO2 + 2-Succinyl-5-enolpyruvyl-6-hydroxy-3-cyclohexene-1-carboxylate | cytosol | 2.2.1.9 | GAP FILLING | -
2-succinyl-6-hydroxy-2,4-cyclohexadiene-1-carboxylate synthase | 2-Succinyl-5-enolpyruvyl-6-hydroxy-3-cyclohexene-1-carboxylate → Pyruvate + SHCHC | cytosol | 4.2.99.20 | GAP FILLING | -
O-succinylbenzoate-CoA synthase | SHCHC → H2O + Succinylbenzoate | cytosol | 4.2.1.- | GAP FILLING | -
O-Succinylbenzoate:CoA ligase (AMP-forming) | ATP + CoA + H+ + Succinylbenzoate → PPi + AMP + Succinylbenzoyl-CoA | cytosol | 6.2.1.26 | GAP FILLING | -
O-Succinylbenzoyl-CoA 1,4-dihydroxy-2-naphthoate-lyase | Succinylbenzoyl-CoA → CoA + 1-4-Dihydroxy-2-naphthoate | cytosol | 4.1.3.36 | GAP FILLING | -
2-Amino-4-hydroxy-6-(erythro-1,2,3-trihydroxypropyl) | 3 H2O + 7,8-Dihydroneopterin 3'-triphosphate → 3 Phosphate + 3 H+ + Dihydroneopterin | cytosol | 3.1.3.1 | GAP FILLING | -
pyrimidine phosphatase | H2O + 5-Amino-6--5-phosphoribitylaminouracil → Phosphate + H+ + 4--1-D-Ribitylamino-5-aminouracil | cytosol | 3.1.3.- | GAP FILLING | -
Manganese-ABC transport | H2O [cytosol] + ATP [cytosol] + Mn2+ [extracellular] → ADP [cytosol] + Phosphate [cytosol] + Mn2+ [cytosol] + H+ [cytosol] | several | 3.6.3.35, 3.A.1.15.-, 7.2.2.c | GAP FILLING | -
Cobalt-ABC transport | H2O [cytosol] + ATP [cytosol] + Co2+ [extracellular] → ADP [cytosol] + Phosphate [cytosol] + H+ [cytosol] + Co2+ [cytosol] | several | - | GAP FILLING | -
Ca ATPase | H2O [cytosol] + ATP [cytosol] + 2 Ca2+ [cytosol] ⇌ ADP [cytosol] + Phosphate [cytosol] + 2 Ca2+ [extracellular] + H+ [extracellular] | several | - | GAP FILLING | -
iron (III) dicitrate transport via ABC system | H2O [cytosol] + ATP [cytosol] + 2 Citrate [extracellular] + fe3 [extracellular] → ADP [cytosol] + Phosphate [cytosol] + H+ [cytosol] + 2 Citrate [cytosol] + fe3 [cytosol] | several | - | (peg.2041 and peg.2042) or (peg.4566) or (peg.4740) or (peg.905) | -
citrate uptake | H+ [cytosol] + Citrate [cytosol] → H+ [extracellular] + Citrate [extracellular] | several | 2.A.1.6.- | (peg.1565) or (peg.163) | -
ZN2t4 | Zn2+ [cytosol] + H+ [extracellular] + K+ [extracellular] ⇌ Zn2+ [extracellular] + H+ [cytosol] + K+ [cytosol] | several | - | peg.40 | -
Zinc-ABC transport | H2O [cytosol] + ATP [cytosol] + Zn2+ [extracellular] → ADP [cytosol] + Phosphate [cytosol] + Zn2+ [cytosol] + H+ [cytosol] | several | 3.A.1.15.-, 7.2.2.s | peg.132 and peg.133 and peg.135 | -
D-ribose transport out via ABC system | H2O [cytosol] + ATP [cytosol] + D-Ribose [cytosol] → ADP [cytosol] + Phosphate [cytosol] + H+ [cytosol] + D-Ribose [extracellular] | several | 3.A.1.2.- | peg.3462 and peg.3465 and peg.3466 and peg.3467 | -
D-Ribose ABC transport | H2O [cytosol] + ATP [cytosol] + D-Ribose [extracellular] → ADP [cytosol] + Phosphate [cytosol] + H+ [cytosol] + D-Ribose [cytosol] | several | 3.6.3.17 | peg.3462 and peg.3465 and peg.3466 and peg.3467 | -
cpd00155 phosphorylase | Phosphate + H+ + Glycogen ⇌ Glucose-1-phosphate + glycogen(n-1) | cytosol | 2.4.1.1 | peg.5059 | -
alpha-D-Glucose 1-phosphate 1,6-phosphomutase | Glucose-1-phosphate ⇌ D-glucose-6-phosphate | cytosol | 5.4.2.2 | GAP FILLING | -
alpha-D-Glucose 6-phosphate ketol-isomerase | D-glucose-6-phosphate ⇌ beta-D-Glucose 6-phosphate | cytosol | 5.1.3.15 | peg.4670 | -
glycogen synthase (ADPGlc) | ADPglucose + glycogen(n-1) ⇌ ADP + Glycogen | cytosol | 2.4.1.21 | peg.3624 | -
Copper transport via ABC system | H2O [cytosol] + ATP [cytosol] + Cu2+ [extracellular] → ADP [cytosol] + Phosphate [cytosol] + Cu2+ [cytosol] + H+ [cytosol] | several | - | (peg.31) or (peg.3800) or (peg.5158) or (peg.55) or (peg.626) | -
Copper export via ATPase | H2O [cytosol] + ATP [cytosol] + Cu2+ [cytosol] → ADP [cytosol] + Phosphate [cytosol] + Cu2+ [extracellular] + H+ [cytosol] | several | 3.6.3.-, 3.6.3.4, 3.A.3.-.- | (peg.31) or (peg.3800) or (peg.5158) or (peg.55) or (peg.626) | -